One subsystem of Gut microbiome atlas model msp_0195, a genome-scale metabolic model of Desulfovibrio piger (metagenomic species pangenome msp_0195): 4 reactions.
The model file names no subsystems; reactions are grouped by the subsystem or pathway that their identifiers have in BiGG, VMH, KEGG or MetaCyc, so a group may be only a fragment of its pathway.

reaction | equation | compartment | EC | gene rule | PMID
3alpha,7alpha-Dihydroxy-5beta-cholestane:NAD+ oxidoreductase | NADH + H+ + 7alpha-Hydroxy-5beta-cholestan-3-one → NAD + 5beta-Cholestane-3alpha,7alpha-diol | cytosol | 1.1.1.50, 1.1.1.53 | - | -
3alpha,7alpha-Dihydroxy-5beta-cholestane:NADP+ oxidoreductase | NADPH + H+ + 7alpha-Hydroxy-5beta-cholestan-3-one → NADP + 5beta-Cholestane-3alpha,7alpha-diol | cytosol | 1.1.1.50, 1.1.1.53 | - | -
3alpha,7alpha,12alpha-Trihydroxy-5beta-cholestane:NAD+ | NADH + H+ + 7alpha,12alpha-Dihydroxy-5beta-cholestan-3-one → NAD + 3alpha,7alpha,12alpha-Trihydroxycoprostane | cytosol | 1.1.1.50, 1.1.1.53 | - | -
3alpha,7alpha,12alpha-Trihydroxy-5beta-cholestane:NADP+ | NADPH + H+ + 7alpha,12alpha-Dihydroxy-5beta-cholestan-3-one → NADP + 3alpha,7alpha,12alpha-Trihydroxycoprostane | cytosol | 1.1.1.50, 1.1.1.53 | - | -

Subsystem: Primary bile acid biosynthesis